AGORA2 Mycobacterium abscessus 6G 0212: Phenylalanine metabolism
Organism: Mycobacterium abscessus 6G 0212
23 reactions and 28 genes.
Reactions are grouped by the subsystem they have in other AGORA2 strains.

1. 3-hydroxycinnamate hydroxylase, EC 1.14.13.-
   3-hydroxycinnamic acid + H+ + NADH + O2 => 2,3-dihydroxicinnamic acid + H2O + NAD+  (cytoplasm)
   Genes: HJ90_RS11995

2. 2,3-dihydroxycinnamate 1,2-dioxygenase, EC 1.13.11.16
   2,3-dihydroxicinnamic acid + O2 => H+ + 2-hydroxy-6-ketononatrienedioate  (cytoplasm)
   Genes: HJ90_RS03035

3. 3-(3-hydroxy-phenyl)propionate hydroxylase, EC 1.14.13.-
   3-(3-hydroxy-phenyl)propionate + H+ + NADH + O2 => 3-(2,3-Dihydroxyphenyl)propanoate + H2O + NAD+  (cytoplasm)
   Genes: HJ90_RS11995

4. 2,3-dihydroxypheylpropionate 1,2-dioxygenase, EC 1.13.11.16
   3-(2,3-Dihydroxyphenyl)propanoate + O2 => H+ + 2-Hydroxy-6-oxonona-2,4-diene-1,9-dioate  (cytoplasm)
   Genes: HJ90_RS03035

5. 3-deoxy-D-arabino-heptulosonate 7-phosphate synthetase, EC 4.1.2.15
   D-Erythrose 4-phosphate + H2O + Phosphoenolpyruvate => 2-Dehydro-3-deoxy-D-arabino-heptonate 7-phosphate + phosphate  (cytoplasm)
   Genes: unknown gene and HJ90_RS14805 and unknown gene

6. 3-dehydroquinate synthase, EC 4.2.3.4
   2-Dehydro-3-deoxy-D-arabino-heptonate 7-phosphate => 3-Dehydroquinate + phosphate  (cytoplasm)
   Genes: HJ90_RS10685

7. 3-dehydroquinate dehydratase, irreversible, EC 4.2.1.10
   3-Dehydroquinate => 3-Dehydroshikimate + H2O  (cytoplasm)
   Genes: HJ90_RS10690

8. shikimate dehydrogenase, EC 1.1.1.25
   3-Dehydroshikimate + H+ + NADPH <=> NADP+ + Shikimate  (cytoplasm)
   Genes: HJ90_RS10650

9. shikimate kinase, EC 2.7.1.71
   ATP + Shikimate => ADP + H+ + Shikimate 5-phosphate  (cytoplasm)
   Genes: 1001739.3.2894_1.peg

10. 3-phosphoshikimate 1-carboxyvinyltransferase, EC 2.5.1.19
   Phosphoenolpyruvate + Shikimate 5-phosphate <=> 5-O-(1-Carboxyvinyl)-3-phosphoshikimate + phosphate  (cytoplasm)
   Genes: 1001739.3.3620.peg

11. chorismate synthase, EC 4.2.3.5
   5-O-(1-Carboxyvinyl)-3-phosphoshikimate => chorismate + phosphate  (cytoplasm)
   Genes: 1001739.3.2895_9.peg

12. chorismate mutase, EC 5.4.99.5
   chorismate => Prephenate  (cytoplasm)
   Genes: 1001739.3.1024_10.peg

13. L-arogenate:2-oxoglutarate aminotransferase, EC 2.6.1.57
   L-Arogenate + Oxaloacetate <=> L-aspartate + Prephenate  (cytoplasm)
   Genes: 1001739.3.154_21.peg or 1001739.3.177_17.peg or 1001739.3.2218_17.peg or 1001739.3.2719_20.peg or 1001739.3.3456_21.peg or 1001739.3.3656_21.peg or 1001739.3.4379_21.peg or 1001739.3.783_21.peg or 1001739.3.816_21.peg

14. prephenate dehydratase, EC 4.2.1.51
   H+ + Prephenate => CO2 + H2O + keto-phenylpyruvate  (cytoplasm)
   Genes: 1001739.3.89_13.peg

15. Phenylalanine Transaminase, EC 2.6.1.1, 2.6.1.42, 2.6.1.5, 2.6.1.57, 2.6.1.58, 2.6.1.9
   2-Oxoglutarate + L-phenylalanine <=> L-glutamate + keto-phenylpyruvate  (cytoplasm)
   Genes: 1001739.3.154_21.peg or 1001739.3.177_17.peg or 1001739.3.2218_17.peg or 1001739.3.2719_20.peg or 1001739.3.3456_21.peg or 1001739.3.3656_21.peg or 1001739.3.4379_21.peg or 1001739.3.783_21.peg or 1001739.3.816_21.peg

16. Phenylpyruvate:Oxygen Oxidoreductase (Hydroxylating, Decarboxylating), EC 1.13.11.27
   O2 + keto-phenylpyruvate => 2-Hydroxyphenylacetate + CO2  (cytoplasm)
   Genes: HJ90_RS20445

17. 2,3-dihydroxycinnamate dehydrogenase, EC 1.3.1.87
   cis-3-(3-carboxyethenyl)-3,5-cyclohexadiene-1,2-diol + NAD+ => 2,3-dihydroxicinnamic acid + H+ + NADH  (cytoplasm)
   Genes: HJ90_RS03070

18. Melilotate 3-monooxygenase, EC 1.14.13.4
   H+ + Melilotate + NADH + O2 => 3-(2,3-Dihydroxyphenyl)propanoate + H2O + NAD+  (cytoplasm)
   Genes: HJ90_RS11995

19. 2-oxopent-4-enoate hydratase, EC 4.2.1.80
   H2O + 2-Oxopent-4-enoate => 4-Hydroxy-2-oxopentanoate  (cytoplasm)
   Genes: HJ90_RS03030 or HJ90_RS21735

20. 4-hydroxy-2-oxopentanoate aldolase, EC 4.1.3.39
   4-Hydroxy-2-oxopentanoate => Acetaldehyde + Pyruvate  (cytoplasm)
   Genes: HJ90_RS21725 or HJ90_RS03020

21. Phenylacetate Coenzyme A Ligase, EC 6.2.1.30
   ATP + CoA + phenylacetate => AMP + phenylacetyl-CoA(4-) + Diphosphate  (cytoplasm)
   Genes: HJ90_RS20355

22. Phenylpropanoate Dioxygenase, EC 1.14.12.19
   H+ + NADH + O2 + Phenylpropanoate => cis-3-(3-carboxyethyl)-3,5-cyclohexadiene-1,2-diol + NAD+  (cytoplasm)
   Genes: HJ90_RS03050 and unknown gene

23. 2,3-dihydroxyphenylpropionate dehydrogenase, EC 1.3.1.87
   cis-3-(3-carboxyethyl)-3,5-cyclohexadiene-1,2-diol + NAD+ => 3-(2,3-Dihydroxyphenyl)propanoate + H+ + NADH  (cytoplasm)
   Genes: HJ90_RS03070